One subsystem of AGORA2 Escherichia coli DEC12E, a genome-scale metabolic model of Escherichia coli DEC12E, version 2.01: 13 reactions and 21 genes.

1. D-Glutamate hydro-lyase (cyclizing)
   D-Glutamate <-> 5-Oxo-D-proline + H2O  (cytosol)
   Genes: BE06_RS15860

2. glutamate racemase, EC 5.1.1.3
   D-Glutamate <-> L-glutamate  (cytosol)
   Genes: 868195.3.4584.peg

3. 4-aminobutyrate transaminase, EC 2.6.1.19
   4-Aminobutanoate + 2-Oxoglutarate <-> L-glutamate + Succinic semialdehyde  (cytosol)
   Genes: BE06_RS16015 or BE06_RS06890

4. L-Alanine Transaminase, EC 2.6.1.2
   2-Oxoglutarate + L-alanine <-> L-glutamate + Pyruvate  (cytosol)
   Genes: 868195.3.2780.peg

5. ATP:L-glutamate 1-phosphotransferase
   ATP + L-glutamate + H+ <-> ADP + L-Glutamyl 1-phosphate  (cytosol)
   Genes: BE06_RS17570 or WP_000111269.1

6. Glutamine Synthetase, EC 6.3.1.2
   ATP + L-glutamate + Ammonium -> ADP + L-glutamine + H+ + phosphate  (cytosol)
   Genes: 868195.3.4466_18.peg

7. glutaminase, EC 1.4.1.13, 1.4.7.1, 3.5.1.2, 3.5.1.38, 4.3.3.6, 6.3.4.2, 6.3.5.2, 6.3.5.4, 6.3.5.5
   L-glutamine + H2O -> L-glutamate + Ammonium  (cytosol)
   Genes: 868195.3.1802.peg or 868195.3.1880.peg

8. Glutamate Decarboxylase, EC 4.1.1.15
   L-glutamate + H+ -> 4-Aminobutanoate + CO2  (cytosol)
   Genes: (BE06_RS20970 or BE06_RS09535) or (WP_000978617.1 or WP_001295380.1)

9. glutamate dehydrogenase (NADP), EC 1.4.1.4
   L-glutamate + H2O + NADP+ <-> 2-Oxoglutarate + H+ + NADPH + Ammonium  (cytosol)
   Genes: 868195.3.2096_8.peg

10. L-Glutamate:NADP+ oxidoreductase (transaminating), EC 1.4.1.13
   2 L-glutamate + NADP+ <-> 2-Oxoglutarate + L-glutamine + H+ + NADPH  (cytosol)
   Genes: (BE06_RS19420 or BE06_RS15920) and BE06_RS19415

11. glutamate synthase (NADH2), EC 1.4.1.13
   2-Oxoglutarate + L-glutamine + H+ + NADH -> 2 L-glutamate + NAD+  (cytosol)
   Genes: 868195.3.3790_1.peg or 868195.3.3791_2.peg

12. 1-pyrroline-5-carboxylate dehydrogenase, EC 1.5.1.12
   1-Pyrroline-5-carboxylate + 2 H2O + NAD+ -> L-glutamate + H+ + NADH  (cytosol)
   Genes: BE06_RS05200

13. 1-pyrroline-5-carboxylate dehydrogenase, EC 1.5.1.12
   L-Glutamate 5-semialdehyde + H2O + NAD+ -> L-glutamate + 2 H+ + NADH  (cytosol)
   Genes: BE06_RS05200

Genes: BE06_RS16015, BE06_RS06890, 868195.3.2780.peg, BE06_RS17570, WP_000111269.1, 868195.3.4466_18.peg, BE06_RS20970, BE06_RS09535, WP_000978617.1, WP_001295380.1, 868195.3.2096_8.peg, BE06_RS15860, 868195.3.1802.peg, 868195.3.1880.peg, BE06_RS19420, BE06_RS15920, BE06_RS19415, 868195.3.4584.peg, 868195.3.3790_1.peg, 868195.3.3791_2.peg, BE06_RS05200

Subsystem: Glutamate metabolism